One subsystem of Path2Models BMID000000142699, a genome-scale metabolic model of Helicobacter pylori Shi112: 15 reactions and 11 genes.
The model assigns no subsystems; reactions are grouped by the KEGG pathway of their KEGG reaction, so a group may be only a fragment of its pathway. Arrows are two-way because the pipeline did not curate directions.

- H2O + cis-aconitate(3-) <=> isocitrate(3-) in the intracellular. isocitrate hydro-lyase (cis-aconitate-forming) (EC 4.2.1.3), encoded by HPSH112_03100.
- H2O + cis-aconitate(3-) <=> citrate in the intracellular. citrate hydro-lyase (cis-aconitate-forming) (EC 4.2.1.3, 4.2.1.4), encoded by HPSH112_03100.
- H2O + acetyl-CoA(4-) + oxaloacetate <=> H(+) + CoA + citrate in the intracellular. acetyl-CoA:oxaloacetate C-acetyltransferase (thioester-hydrolysing) (EC 2.3.3.1, 2.3.3.3, 4.1.3.7), encoded by HPSH112_00125.
- CoA + acetoacetyl-CoA(4-) <=> 2 acetyl-CoA(4-) in the intracellular. Acetyl-CoA:acetyl-CoA C-acetyltransferase (EC 2.3.1.16, 2.3.1.9), encoded by HPSH112_03570.
- H(+) + L-glutamine zwitterion + ADP + phosphate <=> NH4(+) + ATP + L-glutamate in the intracellular. L-Glutamate:ammonia ligase (ADP-forming) (EC 6.3.1.2), encoded by HPSH112_04490.
- formamide + H2O <=> NH4(+) + formate in the intracellular. Formamide amidohydrolase (EC 3.5.1.49), encoded by HPSH112_06170.
- H2O + 10-formyltetrahydrofolate(2-) <=> H(+) + formate + (6S)-5,6,7,8-tetrahydrofolate in the intracellular. 10-Formyltetrahydrofolate amidohydrolase (EC 3.5.1.10), encoded by HPSH112_07245.
- (6R)-5,10-methylenetetrahydrofolate + H2O + glycine <=> L-serine + (6S)-5,6,7,8-tetrahydrofolate in the intracellular. 5,10-Methylenetetrahydrofolate:glycine hydroxymethyltransferase (EC 2.1.2.1), encoded by HPSH112_00900.
- L-serine + glyoxylate <=> glycine + 3-hydroxypyruvate in the intracellular. L-Serine:glyoxylate aminotransferase (EC 2.6.1.45), encoded by HPSH112_00900.
- pyruvate + glyoxylate <=> 4-hydroxy-2-oxoglutarate(2-) in the intracellular. 4-hydroxy-2-oxoglutarate glyoxylate-lyase (pyruvate-forming) (EC 4.1.1.3, 4.1.2.14, 4.1.3.16), encoded by HPSH112_05435.
- hydrogen peroxide + glyoxylate <=> glycolate + dioxygen in the intracellular. Glycolate:oxygen 2-oxidoreductase (EC 1.1.3.-, 1.1.3.15), encoded by HPSH112_03680.
- H(+) + NADPH + glyoxylate <=> glycolate + NADP(+) in the intracellular. glycolate:NADP+ oxidoreductase (EC 1.1.1.26, 1.1.1.79), encoded by HPSH112_03680.
- H(+) + NADH(2-) + glyoxylate <=> glycolate + NAD(+) in the intracellular. Glycolate:NAD+ oxidoreductase (EC 1.1.1.26, 1.1.1.29, 1.1.1.79), encoded by HPSH112_03680.
- AH2 + glyoxylate <=> glycolate + an oxidized electron acceptor in the intracellular. glycolate:acceptor 2-oxidoreductase (EC 1.1.99.14), encoded by HPSH112_03680.
- 2 H2O + dioxygen <=> 2 hydrogen peroxide in the intracellular. hydrogen-peroxide:hydrogen-peroxide oxidoreductase (EC 1.11.1.21, 1.11.1.6), encoded by HPSH112_02580 or HPSH112_02630.

Subsystem: Glyoxylate and dicarboxylate metabolism